One subsystem of bin_25_unicycler (gzampieri/coco_paper), a genome-scale metabolic model of an organism or community that the file does not name: 4 reactions and 7 genes.
The model file names no subsystems; reactions are grouped by the subsystem or pathway that their identifiers have in BiGG, VMH, KEGG or MetaCyc, so a group may be only a fragment of its pathway.

1. L-arginine transport via ABC system, EC 3.6.3.21
   ATP [cytosol] + H2O [cytosol] + L-Arginine [extracellular space] → ADP [cytosol] + L-Arginine [cytosol] + H+ [cytosol] + Phosphate [cytosol]
   Genes: bin_25_unicycler__8_38

2. L-asparagine transport via ABC system
   ATP [cytosol] + H2O [cytosol] + L-Asparagine [extracellular space] → ADP [cytosol] + L-Asparagine [cytosol] + H+ [cytosol] + Phosphate [cytosol]

3. L-lysine transport via ABC system, EC 3.6.3.21
   ATP [cytosol] + H2O [cytosol] + L-Lysine [extracellular space] → ADP [cytosol] + H+ [cytosol] + L-Lysine [cytosol] + Phosphate [cytosol]
   Genes: bin_25_unicycler__8_38

4. L-threonine transport via ABC system
   ATP [cytosol] + H2O [cytosol] + L-Threonine [extracellular space] → ADP [cytosol] + H+ [cytosol] + Phosphate [cytosol] + L-Threonine [cytosol]
   Genes: bin_25_unicycler__11_41 or (bin_25_unicycler__11_43 and bin_25_unicycler__11_44 and bin_25_unicycler__2_240 and bin_25_unicycler__2_241 and bin_25_unicycler__2_242)

Genes: bin_25_unicycler__8_38, bin_25_unicycler__11_41, bin_25_unicycler__11_43, bin_25_unicycler__11_44, bin_25_unicycler__2_240, bin_25_unicycler__2_241, bin_25_unicycler__2_242

Subsystem: ATP-driven transport